978_or_mb1_mdr_rdr_dp_mb2_lib_bz_fix (JorgeAEP/JorgeEspejel_MasterThesis): Exchange and demand reactions
Organism: an organism or community that the file does not name
254 reactions.

Boundary reactions, extracellular space, both ways: 1,3-Propanediol; 2',3'-Cyclic AMP; 2',3'-Cyclic CMP; 2',3'-Cyclic GMP; 2',3'-Cyclic UMP; 2,5-diketo-D-gluconate; 2-Aminoethylphosphonate; 2-Dehydro-3-deoxy-D-gluconate; N 2 methyl 3 5 dinitrophenyl 4 methyl 3 5 dinitroaniline; N N bis 3 5 dinitrotolyl amine; 3 AMP; 3 CMP; 3-Methylbutanoic acid; 3 UMP; 4-Aminobutanoate; 4-Hydroxybenzoate; Trans 4 Hydroxy L proline; 4 Oxopentanoate; 3 Hydroxy 4Z decenic acid; 3 hydroxy cis myristol 7 en; 3 hydroxydecanoic acid; 3 Hydroxydodecanoic 5 en acid; 3 Hydroxydodecanoic 6 en acid; 3 Hydroxydodecanoic acid; 3 Hydroxyhexadecanoic acid; 3 hydroxyhexanoic acid; 3 hydroxyoctanoic acid; 3 Hydroxypentanoic acid; 3 hydroxy 5Z 8Z tetradecedienic acid; 3 hydroxy 5Z tetradecenic acid; L Arabinitol; L Arabinitol; Acetate; Acetaldehyde; N-Acetyl-D-glucosamine; N-Acetyl-L-glutamate; O-Acetyl-L-serine; R Acetoin; Acetyl-cystine-bimane; Acetamide; Adenine; Adenosine; L-Alanine; D-Alanyl-D-alanine; L alaninylhistidine; L alaninylleucine; L alaninylthreonine; L alaninyltryptophan; Allantoin; AMP; N-Acetyl-D-glucosamine(anhydrous)N-Acetylmuramic acid; L-Arabinose; Arbutin 6-phosphate; Arbutin; L-Arginine; L-Asparagine; Arsenite; Arsenate; D-Aspartate; L-Aspartate; Bimane; Biotin; Butyrate (n-C4:0); Butanesulfonate; Butanesulfonate; Benzoate; Calcium; L-Carnosine; Catechol; Cellobiose; Cys Gly; Choline; Chsterol c; Citrate; Chloride; Carboxymycobactin T (R=8 carbon, final carbon is carboxyl group); CMP; CO2; Carbon monoxide; Co2+; Creatinine; Copper; Hydrogen cyanide; L-Cysteine; 2,3-dihydroxybenzoate; Decanoate (n-C10:0); Dimethyl sulfide; Dimethyl sulfone; Dimethyl sulfoxide; Deoxyribose; Enterochelin; Ethanolamine; Ethanesulfonate; Ethanesulfonate; Fe2+; Iron (Fe3+); Fe(III)dicitrate; Ferrypyoverdine P putida KT2440 specific; Fe-enterobactin; N-Formimidoyl-L-glutamate; Formamide; D-Fructose; L-fuculose; Fumarate; D-Glucose 1-phosphate; Sn-Glycero-3-phosphocholine; Sn-Glycero-3-phosphoethanolamine; Beta D-Galactose; D-Galactose; Galactitol; D-Galacturonate; D-Glucosamine 6-phosphate; D-Glucosamine; D-Glucose; D-Glucuronate; L-Glutamine; L-Glutamate; Glycine; Glycine betaine; Glycerol 2-phosphate; Glycerol 3-phosphate; Glycerol; L glycinylglutamine; L glycinylglutamate; Glycylglycine; L Glycinylmethionine; Glycylphenylalanine; L glycinylserine; GMP; Guanosine; Reduced glutathione; Guanine; Hydrogen; Hydrogen peroxide; H2O; Hydrogen sulfide; H+; Bicarbonate; Hexanesulfonate; 3-[(3aS,4S,5R,7aS)-5-hydroxy-7a-methyl-1-oxo-octahydro-1H-indene-4-carboxylate; L-Histidine; L histidinylglycine; L histidinylhistidine; L-Homoserine; Hexanoate (n-C6:0); Hypoxanthine; Isocitrate; L-Isoleucine; Indole 3 acetate; Indole.
Boundary reactions, extracellular space, both ways: Myo-Inositol; Isethionic acid; Iron bound extracellular staphyloferrin A; Iron bound extracellular staphyloferrin B; Isethionate; Potassium; D-Lactate; L-Lactate; Lactose; L-Leucine; Leucylleucine; Lipoate; L-Lysine; D-Malate; L-Malate; Maltose; Maltoheptaose; Maltohexaose; D-Mannose; Melibiose; Methanol; D-Methionine; L-Methionine; Magnesium; Manganese; D-Mannitol; Molybdate; Methanesulfonate; (2R,4S)-2-methyl-2,3,3,4-tetrahydroxytetrahydrofuran; Nitrous oxide; Sodium; Ammonium; Nitrite; Nitrate; Nitric oxide; O2; Octanoate (n-C8:0); Ornithine; Oxalate; Phenylacetic acid; Phenylacetaldehyde; Phthiocerol dimycocerosate A (Mtb); Phenylethyl alcohol; Phenethylamine; Pentanesulfonate; L-Phenylalanine; Protoheme; Phosphate; (R)-Pantothenate; Propionate (n-C3:0); Phosphonate; L-Proline; L-Prolinylglycine; O-Phospho-L-serine; Putrescine; Pyridoxine; Pyoverdine P putida specific; Pyruvate; Quinate; Alpha-D-Ribose 5-phosphate; Ribitol; D-Ribose; L-Rhamnose; Salicylate; Salmochelin-S4; Salmochelin-S4-Fe-III; Selenate; L-Serine; Shikimate; Selenite; Sulfite; Sulfate; Spermidine; L Sorbose; Staphyloferrin A; Staphyloferrin B; Succinate; Sulfoacetate; Sulfoacetate; D-tartrate; L-tartrate; Taurine; Thiocyanate; Thiamin; L-Threonine; L-Threonine O-3-phosphate; 2 4 6 Trinitrotoluene; Trehalose; L-Tryptophan; Thiosulfate; L-Tyrosine; UMP; Uracil; Urea; Uridine; L-Valine; Xanthine; D-Xylose; Xylan (4 backbone units, 1 glcur side chain); Zinc.
Boundary reactions, cytosol, leaves the system: Heme O C49H56FeN4O5; Lipoate (protein bound); (2R,4S)-2-methyl-2,3,3,4-tetrahydroxytetrahydrofuran; Siroheme.